One subsystem of blankName (saracardoso/Metabolic_Models), a genome-scale metabolic model of Homo sapiens: 17 reactions and 14 genes.

1. MAR03240, EC 1.3.8.7, 1.3.8.8, 1.3.8.9, 1.3.99.-
   (13Z)-eicosenoyl-CoA + FAD => FADH2 + trans,cis-2,13-eicosadienoyl-CoA  (mitochondria)
   Genes: ACADVL or ACADL or ACADM or ACAD9

2. MAR03241, EC 4.2.1.17
   H2O + trans,cis-2,13-eicosadienoyl-CoA => 3(S)-hydroxy-13-cis-eicosenoyl-CoA  (mitochondria)
   Genes: HADHA and EHHADH and ECHS1

3. MAR03242, EC 1.1.1.35, 1.1.1.211
   3(S)-hydroxy-13-cis-eicosenoyl-CoA + NAD+ => 3-oxo-13-cis-eicosenoyl-CoA + H+ + NADH  (mitochondria)
   Genes: HSD17B10 and HADHA and HADH

4. MAR03243, EC 2.3.1.16, 1.1.1.211
   3-oxo-13-cis-eicosenoyl-CoA + CoA => acetyl-CoA + cis-vaccenoyl-CoA  (mitochondria)
   Genes: HADHA and HADHB and ACAA2

5. MAR03244, EC 1.3.8.7, 1.3.8.8, 1.3.8.9, 1.3.99.-
   cis-vaccenoyl-CoA + FAD => FADH2 + trans,cis-octadeca-2,11-dienoyl-CoA  (mitochondria)
   Genes: ACADVL or ACADL or ACADM or ACAD9

6. MAR03245, EC 4.2.1.17
   H2O + trans,cis-octadeca-2,11-dienoyl-CoA => (S)-3-hydroxy-11-cis-octadecenoyl-CoA  (mitochondria)
   Genes: HADHA and EHHADH and ECHS1

7. MAR03246, EC 1.1.1.35, 1.1.1.211
   (S)-3-hydroxy-11-cis-octadecenoyl-CoA + NAD+ => 3-oxo-11-cis-octadecenoyl-CoA + H+ + NADH  (mitochondria)
   Genes: HSD17B10 and HADHA and HADH

8. MAR03247, EC 2.3.1.16, 1.1.1.211
   3-oxo-11-cis-octadecenoyl-CoA + CoA => acetyl-CoA + palmitoleoyl-CoA  (mitochondria)
   Genes: HADHA and HADHB and ACAA2

9. MAR03250, EC 1.3.8.7, 1.3.8.8, 1.3.8.9, 1.3.99.-
   FAD + palmitoleoyl-CoA => FADH2 + trans,cis-hexadeca-2,9-dienoyl-CoA  (mitochondria)
   Genes: ACADVL or ACADL or ACADM or ACAD9
   Evidence: PMID 1047780, 8973539, 11135616

10. MAR03252, EC 4.2.1.17
   H2O + trans,cis-hexadeca-2,9-dienoyl-CoA => (S)-3-hydroxypalmitoleoyl-CoA  (mitochondria)
   Genes: HADHA and EHHADH and ECHS1
   Evidence: PMID 9920399, 10407780, 9568246, 7923814

11. MAR03254, EC 1.1.1.35, 1.1.1.211
   (S)-3-hydroxypalmitoleoyl-CoA + NAD+ => 3-oxopalmitoleoyl-CoA + H+ + NADH  (mitochondria)
   Genes: HSD17B10 and HADHA and HADH
   Evidence: PMID 7923814, 8319713, 11427448, 9920399

12. MAR03256, EC 2.3.1.16, 1.1.1.211
   3-oxopalmitoleoyl-CoA + CoA => (7Z)-tetradecenoyl-CoA + acetyl-CoA  (mitochondria)
   Genes: HADHA and HADHB and ACAA2
   Evidence: PMID 7923814, 9920399, 9568246

13. MAR03258, EC 1.3.8.7, 1.3.8.8, 1.3.8.9, 1.3.99.-
   (7Z)-tetradecenoyl-CoA + FAD => FADH2 + trans,cis-myristo-2,7-dienoyl-CoA  (mitochondria)
   Genes: ACADVL or ACADL or ACADM or ACAD9
   Evidence: PMID 1047780, 8973539, 11135616

14. MAR03260, EC 4.2.1.17
   H2O + trans,cis-myristo-2,7-dienoyl-CoA => cis-(3S)-hydroxytetradec-7-enoyl-CoA  (mitochondria)
   Genes: HADHA and EHHADH and ECHS1
   Evidence: PMID 9568246, 7923814, 9920399, 10407780

15. MAR03262, EC 1.1.1.35, 1.1.1.211
   cis-(3S)-hydroxytetradec-7-enoyl-CoA + NAD+ => 3-oxomyrist-7-enoyl-CoA + H+ + NADH  (mitochondria)
   Genes: HSD17B10 and HADHA and HADH
   Evidence: PMID 8319713, 11427448, 9920399, 7923814

16. MAR03264, EC 2.3.1.16, 1.1.1.211
   3-oxomyrist-7-enoyl-CoA + CoA => (5Z)-dodecenoyl-CoA + acetyl-CoA  (mitochondria)
   Genes: HADHA and HADHB and ACAA2
   Evidence: PMID 9920399, 9568246, 7923814

17. MAR03272, EC 5.3.3.8, 5.3.3.-
   (2E)-dodecenoyl-CoA <=> (5Z)-dodecenoyl-CoA  (mitochondria)
   Genes: ECH1 or ECI1 or ECI2
   Evidence: PMID 8486162

Subsystem: Beta oxidation of unsaturated fatty acids (n-7) (mitochondrial)